pyruvate fermentation to butanol I in an organism or community that the file does not name
Subsystem of output_orthofinder_from_ec042 (PaulineGHG/aucomana), a genome-scale metabolic model of an organism or community that the file does not name. It holds 3 reactions and 4 genes.

1. acetyl-CoA acetyltransferase (ACETYL-COA-ACETYLTRANSFER-RXN)
   2 acetyl-CoA <-> CoA + acetoacetyl-CoA  (cytosol)
   Genes: (ECIAI1_4038) or (ECIAI1_2419)

2. fatty acid oxidation complex alpha subunit [includes: enoyl-CoA hydratase; 3-hydroxyacyl-CoA dehydrogenase; 3-hydroxybutyryl-CoA epimerase] (RXN-11662)
   (S)-3-hydroxybutanoyl-CoA + NAD+ <-> acetoacetyl-CoA + NADH + H+  (cytosol)
   Genes: (ECIAI1_2418) or (ECIAI1_4039)

3. (S)-3-hydroxybutanoyl-CoA dehydrogenase (RXN-11667)
   (S)-3-hydroxybutanoyl-CoA <-> H2O + crotonyl-CoA  (cytosol)
   Genes: ECIAI1_2418